N-glycan degradation in Bacillus cereus NC7401
Subsystem of AGORA2 Bacillus cereus NC7401, a genome-scale metabolic model of Bacillus cereus NC7401, version 2.01. It holds 3 reactions and 4 genes.

- CMP-N-acetyl-beta-neuraminate(2-) + alpha-N-acetylneuraminosyl-(2->3)-beta-D-galactosyl-(1->4)-beta-D-glucosylceramide(1-) <-> CMP + GD3 + proton in the cytosol. CMP-N-acetylneuraminate:alpha-N-acetylneuraminyl-2,3-beta-D-galactoside alpha-2,8-N-acetylneuraminyltransferase, encoded by BCN_RS20645.
- alpha-N-Acetylneuraminyl-2,3-beta-D-galactosyl-R + CMP-N-acetyl-beta-neuraminate(2-) <-> alpha-N-Acetylneuraminyl-2,8-alpha-N-acetylneuraminyl-2,3-beta-D- galactosyl-R + CMP + proton in the cytosol. CMP-N-acetylneuraminate:alpha-N-acetylneuraminyl-2,3-beta-D-galactoside alpha-2,8-N-acetylneuraminyltransferase, encoded by BCN_RS20645.
- ganglioside GM1 + Water <-> N-Acetyl-D-galactosaminyl-1,4-beta-N-acetylneuraminyl-2,3-alpha-D- galactosyl-1,4-beta-D-glucosylceramide + D-Galactose in the cytosol. D-Galactosyl-N-acetyl-D-galactosaminyl-(N-acetylneuraminyl)-D- galactosyl-D-glucosylceramide galactohydrolase, encoded by BCN_RS01640 or BCN_RS01720 or BCN_RS12705.